L-serine degradation in an organism or community that the file does not name
Subsystem of Cecum.out.p_ctg.gfa.seq.fa.len.circular.fa.152 (ParkinsonLab/ChickenGIT_modeling), a genome-scale metabolic model of an organism or community that the file does not name. It holds 3 reactions and 1 gene.

1. L-serine ammonia-lyase, EC 4.3.1.17, 4.2.1.13
   L-Serine → Pyruvate + NH3  (cytosol)
   Genes: Cecum_out_p_ctg_gfa_seq_fa_len_circular__462411_461470
   KEGG R00220, R00223; MetaNetX MNXR104339

2. L-Serine hydro-lyase (deaminating), EC 4.3.1.17, 4.2.1.13
   L-Serine ⇌ H2O + Dehydroalanine  (cytosol)
   Genes: Cecum_out_p_ctg_gfa_seq_fa_len_circular__462411_461470
   KEGG R00590; MetaNetX MNXR104344

3. 2-Aminoacrylate aminohydrolase, EC 4.3.1.17, 4.2.1.13
   H2O + Dehydroalanine → Pyruvate + NH3  (cytosol)
   Genes: Cecum_out_p_ctg_gfa_seq_fa_len_circular__462411_461470
   KEGG R08698; MetaNetX MNXR94778